Pyruvate metabolism in Helicobacter pylori oki112
Subsystem of 1382921.3 (emmamglass/PATHGENN), a genome-scale metabolic model of Helicobacter pylori oki112. It holds 6 reactions and 7 genes.
The model file names no subsystems; reactions are grouped by the subsystem or pathway that their identifiers have in BiGG, VMH, KEGG or MetaCyc, so a group may be only a fragment of its pathway.
Gene identifiers with a prefix, such as crs:FQB35_10115, appear to be sequence matches in KEGG and can belong to other species.

1. Glyoxalase Ii (rxn33079_c), EC 3.1.2.6
   (R)-S-Lactoylglutathione + H2O <-> GSH + D-Lactate + H+  (cytosol)
   Genes: crs:FQB35_10115 or hpyi:K750_04875

2. Acylphosphatase (rxn34196_c), EC 3.6.1.7
   H2O + Acetylphosphate -> Phosphate + Acetate + H+  (cytosol)
   Genes: kol:Kole_0583

3. ATP:acetate adenylyltransferase (rxn32413_c), EC 6.2.1.1
   ATP + Acetate -> PPi + Acetyl adenylate  (cytosol)
   Genes: hpyo:HPOK113_0409 or lok:Loa_02491

4. Acetyl Adenylate:Coa Acetyltransferase (rxn33484_c), EC 6.2.1.1
   CoA + Acetyl adenylate <-> AMP + Acetyl-CoA + H+  (cytosol)
   Genes: hpyo:HPOK113_0409 or lok:Loa_02491

5. (S)-Malate:(acceptor) oxidoreductase (rxn00935_c), EC 1.1.5.4
   FAD + L-Malate <-> FADH2 + Oxaloacetate  (cytosol)
   Genes: hpyc:HPOKI112_00710

6. ATP:pyruvate, water phosphotransferase (rxn33266_c), EC 2.7.9.2
   H2O + ATP + Pyruvate -> Phosphate + AMP + Phosphoenolpyruvate + 3 H+  (cytosol)
   Genes: hpyc:HPOKI112_00890